Valine, leucine and isoleucine degradation in Lacticaseibacillus paracasei subsp. paracasei ATCC 25302 = DSM 5622 = JCM 8130
Subsystem of Lactobacillus paracasei subsp. paracasei JCM 8130 (Tjmoutinho/Lactobacillus), a genome-scale metabolic model of Lacticaseibacillus paracasei subsp. paracasei ATCC 25302 = DSM 5622 = JCM 8130. It holds 13 reactions and 5 genes.
The model file names no subsystems; reactions are grouped by the subsystem or pathway that their identifiers have in BiGG, VMH, KEGG or MetaCyc, so a group may be only a fragment of its pathway.

reaction | equation | compartment | EC | gene rule | PMID
2-methylpropanoyl-CoA:enzyme N6-(dihydrolipoyl)lysine S-(2-methylpropanoyl)transferase | Dihydrolipoamide + Isobutyryl-CoA <=> CoA + S-(2-Methylpropionyl)-dihydrolipoamide | cytosol | 2.3.1.168 | 1226298_._3_._peg_._1419 | -
rxn07431 | Lipoamide + 2-Methyl-1-hydroxypropyl-TPP <=> TPP + S-(2-Methylpropionyl)-dihydrolipoamide | cytosol | 1.2.4.4 | 1226298_._3_._peg_._1420 and 1226298_._3_._peg_._1421 | -
rxn07434 | TPP + H+ + 3MOP => CO2 + 2-Methyl-1-hydroxybutyl-TPP | cytosol | 1.2.4.4 | 1226298_._3_._peg_._1420 and 1226298_._3_._peg_._1421 | -
rxn07435 | Lipoamide + 2-Methyl-1-hydroxybutyl-TPP <=> TPP + S-(2-Methylbutanoyl)-dihydrolipoamide-E | cytosol | 1.2.4.4 | 1226298_._3_._peg_._1420 and 1226298_._3_._peg_._1421 | -
rxn07433 | Lipoamide + 3-Methyl-1-hydroxybutyl-TPP <=> TPP + S-(3-Methylbutanoyl)-dihydrolipoamide-E | cytosol | 1.2.4.4 | 1226298_._3_._peg_._1420 and 1226298_._3_._peg_._1421 | -
rxn07430 | TPP + H+ + 3-Methyl-2-oxobutanoate => CO2 + 2-Methyl-1-hydroxypropyl-TPP | cytosol | 1.2.4.4 | 1226298_._3_._peg_._1420 and 1226298_._3_._peg_._1421 | -
rxn07432 | TPP + H+ + 4MOP => CO2 + 3-Methyl-1-hydroxybutyl-TPP | cytosol | 1.2.4.4 | 1226298_._3_._peg_._1420 and 1226298_._3_._peg_._1421 | -
3-methylbutanoyl-CoA:enzyme N6-(dihydrolipoyl)lysine S-(3-methylbutanoyl)transferase | Dihydrolipoamide + Isovaleryl-CoA <=> CoA + S-(3-Methylbutanoyl)-dihydrolipoamide-E | cytosol | 2.3.1.168 | 1226298_._3_._peg_._1419 | -
(S)-2-methylbutanoyl-CoA:enzyme N6-(dihydrolipoyl)lysine S-(2-methylbutanoyl)transferase | Dihydrolipoamide + 2-Methylbutyryl-CoA <=> CoA + S-(2-Methylbutanoyl)-dihydrolipoamide-E | cytosol | 2.3.1.168 | 1226298_._3_._peg_._1419 | -
L-Isoleucine:2-oxoglutarate aminotransferase | 2-Oxoglutarate + L-Isoleucine <=> L-Glutamate + 3MOP | cytosol | 2.6.1.42 | 1226298_._3_._peg_._2061 | -
L-Valine:2-oxoglutarate aminotransferase | 2-Oxoglutarate + L-Valine <=> L-Glutamate + 3-Methyl-2-oxobutanoate | cytosol | 2.6.1.42, 2.6.1.6 | 1226298_._3_._peg_._2061 | -
L-Leucine:2-oxoglutarate aminotransferase | 2-Oxoglutarate + L-Leucine <=> L-Glutamate + 4MOP | cytosol | 2.6.1.42, 2.6.1.6, 2.6.1.67 | 1226298_._3_._peg_._2061 | -
acetyl-CoA:propanoyl-CoA 2-C-acetyltransferase | Acetyl-CoA + Propionyl-CoA <=> CoA + 2-Methylacetoacetyl-CoA | cytosol | 2.3.1.16, 2.3.1.9 | 1226298_._3_._peg_._1765 | -